1196184.3 (emmamglass/PATHGENN), a genome-scale metabolic model of Listeria monocytogenes serotype 1/2a str. 08-6997: subsystems with one or two reactions
The model file names no subsystems; reactions are grouped by the subsystem or pathway that their identifiers have in BiGG, VMH, KEGG or MetaCyc, so a group may be only a fragment of its pathway.
Identifiers like llm:llmg_0627 are KEGG genes, often of other species, which seem to stand in for this genome's matching genes.

beta-alanine biosynthesis II
1. Propionate--Coa Ligase, EC 6.2.1.1, 6.2.1.17
   CoA + ATP + Propionate → AMP + H+ + Propionyl-CoA + PPi  (cytosol)
   Genes: llm:llmg_0627 or lmn:LM5578_0140

pyruvate fermentation to acetate and lactate I
1. Pyruvate Dehydrogenase, EC 1.2.1.-, 1.2.1.M10, 1.2.4.1
   NAD + CoA + Pyruvate ⇌ NADH + CO2 + Acetyl-CoA  (cytosol)
   Genes: lmn:LM5578_1137 or lmo:lmo1053 or lmo:lmo1052 or lmo:lmo1055 or lmn:LM5578_1511

cyanate degradation
1. Carbonic acid hydro-lyase, EC 4.2.1.1
   H+ + H2CO3 ⇌ H2O + CO2  (cytosol)
   Genes: asip:AQUSIP_11000 or lmo:lmo0811 or alg:AQULUS_11450

superpathway of (Kdo)2-lipid A biosynthesis
1. D-Arabinose-5-Phosphate Aldose-Ketose-Isomerase, EC 5.3.1.13
   D-Ribulose5-phosphate ⇌ D-Arabinose5-phosphate  (cytosol)
   Genes: lmn:LM5578_0525

Ascorbate and aldarate metabolism
1. rxn07486, EC 2.7.1.69
   L-Ascorbate + Protein N-pros-phosphohistidine ⇌ L-Ascorbate 6-phosphate + Protein histidine  (cytosol)
   Genes: crn:CAR_c15250 or lmo:lmo1972 or lmo:lmo2650 or lmn:LM5578_0211 or pih:UB51_09680 or bcir:C2I06_15950 or bli:BL01774 or sga:GALLO_2114 or lmo:lmo1973 or lmn:LM5578_0209 or lmn:LM5578_2172

Carbon fixation in photosynthetic organisms
1. Transketolase, Putative, EC 2.2.1.1
   D-fructose-6-phosphate + Glyceraldehyde3-phosphate ⇌ D-Xylulose5-phosphate + D-Erythrose4-phosphate  (cytosol)
   Genes: lmo:lmo1033 or lmn:LM5578_1443 or lmo:lmo2660 or apv:Apar_0129 or lmn:LM5578_1114 or lmn:LM5578_0377
2. Sedoheptulose 1,7-Bisphosphate D-Glyceraldehyde-3-Phosphate-Lyase, EC 4.1.2.-, 4.1.2.13
   Glycerone-phosphate + D-Erythrose4-phosphate ⇌ Sedoheptulose 1,7-bisphosphate  (cytosol)
   Genes: lmn:LM5578_0394 or lmo:lmo2134 or lmo:lmo2133

enterobacterial common antigen biosynthesis
1. Udp-N-Acetyl-D-Glucosamine:Undecaprenyl-Phosphate N-Acetyl-D-Glucosamine Phosphotransferase, EC 2.7.8.33
   UDP-N-acetylglucosamine + Undecaprenylphosphate ⇌ Undecaprenyl diphospho N-acetyl-glucosamine + UMP  (cytosol)
   Genes: lmo:lmo2519 or lmo:lmo0959

Chloroalkane and chloroalkene degradation
1. Reduced Ferredoxin:Acetylene Oxidoreductase (Atp-Hydrolysing), EC 1.18.6.1
   Ethyne + H2O + ATP + H+ + Reducedferredoxin ⇌ Ethylene + ADP + Phosphate + Oxidizedferredoxin  (cytosol)
   Genes: cad:Curi_c03680
2. cis-3-Chloro-2-propene-1-ol:NAD+ oxidoreductase, EC 1.1.1.1
   cis-3-Chloro-2-propene-1-ol + NAD ⇌ cis-3-Chloroallyl aldehyde + NADH + H+  (cytosol)
   Genes: reh:H16_B1699 or btw:BF38_4662 or lmo:lmo1634

Cyanoamino acid metabolism
1. (R)-Prunasin beta-D-glucohydrolase, EC 3.2.1.118
   H2O + (R)-Prunasin ⇌ Mandelonitrile + ALPHA-D-GLUCOSE  (cytosol)
   Genes: now:GBF35_11770 or lmn:LM5578_0406 or noa:BKM31_32915 or lmn:LM5578_1929 or lmn:LM5578_0078
2. amygdalin beta-glucosidase, EC 3.2.1.117
   (R)-Prunasin + ALPHA-D-GLUCOSE ⇌ (R)-Amygdalin + H2O  (cytosol)
   Genes: now:GBF35_11770 or lmn:LM5578_0406 or noa:BKM31_32915 or lmn:LM5578_1929 or lmn:LM5578_0078

Phenylpropanoid biosynthesis
1. Beta-D-Glucosyl-2-Coumarinate Glucohydrolase, EC 3.2.1.21
   beta-D-Glucosyl-2-coumarinate + H2O ⇌ 2-Coumarinate + beta-D-Glucose  (cytosol)
   Genes: now:GBF35_11770 or lmn:LM5578_0406 or noa:BKM31_32915 or lmn:LM5578_1929 or lmn:LM5578_0078
2. S-Adenosyl-L-Methionine:Caffeoyl-Coa 3-O-Methyltransferase, EC 2.1.1.104
   5-Hydroxyferuloyl-CoA + S-Adenosyl-L-methionine ⇌ Sinapoyl-CoA + S-Adenosyl-homocysteine + H+  (cytosol)
   Genes: bce:BC4378

glycerol degradation V
1. Phosphoenolpyruvate:glycerone phosphotransferase, EC 2.7.1.121
   Phosphoenolpyruvate + Glycerone → Pyruvate + Glycerone-phosphate  (cytosol)
   Genes: tpro:Ga0080559_TMP3676 or lmo:lmo0347 or lmn:LM5578_0165 or ssm:Spirs_2699 or oan:Oant_4071 or labt:FIU93_29430 or lmn:LM5578_0164 or lmn:LM5578_0163 or cai:Caci_1098 or lmo:lmo0348 or lmo:lmo0351 or stb:SGPB_0920

Ether lipid metabolism
1. R07385, EC 3.1.4.4
   Plasmenylethanolamine + H2O ⇌ Aminoethanol + 2-Acyl-1-(1-alkenyl)-sn-glycero-3-phosphate + H+  (cytosol)
   Genes: pprf:DPRO_1097
2. Plasmenylethanolamine ethanolamine phosphohydrolase, EC 3.1.4.3
   H2O + Plasmenylethanolamine ⇌ 1-Alkenyl-2-acylglycerol + H+ + Phosphoethanolamine  (cytosol)
   Genes: lmn:LM5578_2813

Lipoic acid metabolism
1. ATP:lipoate adenylyltransferase, EC 2.7.7.63
   (R)-Lipoic acid + ATP → PPi + Lipoyl-AMP  (cytosol)
   Genes: lmo:lmo0931 or lmo:lmo0764 or plh:VT85_09320
2. rxn07585, EC 2.7.7.63
   Lipoyl-AMP + Apoprotein ⇌ Protein N6-(lipoyl)lysine + AMP + 2 H+  (cytosol)
   Genes: lmo:lmo0931 or lmo:lmo0764 or plh:VT85_09320

molybdenum cofactor biosynthesis
1. ATP:molybdopterin adenylyltransferase, EC 2.7.7.75
   Molybdopterin + ATP ⇌ 5'-O-{[({[(5aR,8R,9aR)-2-amino-4-oxo-6-sulfanyl-7-sulfido-3,5,5a,8,9a,10-hexahydro-4H-pyrano[3,2-g]pteridin-8-yl]methoxy}phosphinato)oxy]phosphinato}adenosine + PPi  (cytosol)
   Genes: rpne:NCTC8284_03738 or lmo:lmo1048
2. Adenylyl-Molybdopterin:Molybdate Molybdate Transferase (Amp-Forming), EC 2.10.1.1
   Molybdate + 5'-O-{[({[(5aR,8R,9aR)-2-amino-4-oxo-6-sulfanyl-7-sulfido-3,5,5a,8,9a,10-hexahydro-4H-pyrano[3,2-g]pteridin-8-yl]methoxy}phosphinato)oxy]phosphinato}adenosine + H+ ⇌ Mo-molybdopterin + H2O + AMP  (cytosol)
   Genes: suld:B5M07_13940 or lmo:lmo1042 or lxl:KDY119_02433 or iva:Isova_2221 or aai:AARI_04680

Biosynthesis of siderophore group nonribosomal peptides
1. Isochorismate pyruvate-hydrolase, EC 3.3.2.1
   Isochorismate + H2O ⇌ 2,3-Dihydroxy-2,3-dihydrobenzoate + Pyruvate  (cytosol)
   Genes: plul:FOB45_02180

Penicillin and cephalosporin biosynthesis
1. Cephalosporin-C acetylhdrolase, EC 3.1.1.41
   Cephalosporin C + H2O ⇌ Deacetylcephalosporin C + Acetate + H+  (cytosol)
   Genes: ppsc:EHS13_11870

Polyketide sugar unit biosynthesis
1. S-Adenosyl-L-Methionine:Dtdp-3-Amino-3,4,6-Trideoxy-Alpha-D-Glucopyranose 3-N,N-Dimethyltransferase, EC 2.1.1.234
   dTDP-3-amino-3,4,6-trideoxy-alpha-D-glucose + 2 S-Adenosyl-L-methionine → dTDP-alpha-D-desosamine + 2 S-Adenosyl-homocysteine + 2 H+  (cytosol)
   Genes: ams:AMIS_50600

Fluorobenzoate degradation
1. 5-fluoromuconolactone lactonohydrolase, EC 3.1.1.45
   5-Fluoromuconolactone + H2O ⇌ F- + 2 H+ + Maleylacetate  (cytosol)
   Genes: llu:AKJ09_01258 or chiz:HQ393_15120
2. 4-fluoromuconolactone lactonohydrolase, EC 3.1.1.45
   4-Fluoromuconolactone + H2O ⇌ 2 H+ + F- + Maleylacetate  (cytosol)
   Genes: llu:AKJ09_01258 or chiz:HQ393_15120

D-Arginine and D-ornithine metabolism
1. D-Arginine:2-oxoglutarate aminotransferase, EC 2.6.1.21
   D-Arginine + 2-Oxo acid ⇌ 2-Oxo-5-guanidinopentanoate + D-Amino acid  (cytosol)
   Genes: lmn:LM5578_1766
2. D-Ornithine:2-oxoglutarate aminotransferase, EC 2.6.1.21
   D-Ornithine + 2-Oxo acid ⇌ 2-Oxo-5-aminovalerate + D-Amino acid  (cytosol)
   Genes: lmn:LM5578_1766

Lysine degradation
1. D-Lysine:2-oxocarboxylate aminotransferase, EC 2.6.1.21
   D-Lysine + 2-Oxo acid ⇌ 2-Oxo-6-aminocaproate + D-Amino acid  (cytosol)
   Genes: lmn:LM5578_1766
2. glutarate-semialdehyde:NAD+ oxidoreductase, EC 1.2.1.20
   5-Oxopentanoate + H2O + NAD ⇌ Glutarate + NADH + 2 H+  (cytosol)
   Genes: lmo:lmo0913

Biosynthesis of ansamycins
1. 1-deoxy-1-imino-D-erythrose 4-phosphate synthase, EC 2.2.1.1
   Aminofructose 6-phosphate + ribose-5-phosphate ⇌ Iminoerythrose 4-phosphate + Sedoheptulose7-phosphate  (cytosol)
   Genes: lmo:lmo1033 or lmn:LM5578_1443 or lmo:lmo2660 or apv:Apar_0129 or lmn:LM5578_1114 or lmn:LM5578_0377
2. rxn04447
   NAD + UDP-glucose ⇌ UDP-3-ketoglucose + NADH + H+  (cytosol)
   Genes: saq:Sare_1256

Caprolactam degradation
1. epsilon-Caprolactone lactonohydrolase, EC 3.1.1.-, 3.1.1.17
   2-Oxepanone + H2O → 6-Hydroxyhexanoate + H+  (cytosol)
   Genes: dal:Dalk_2056 or lmoi:VV02_16325 or brc:BCCGELA001_30945
2. N-cyclohexylformamide hydro-lyase, EC 4.2.1.103
   N-Cyclohexylformamide + H+ ⇌ Cyclohexyl isocyanide + H2O  (cytosol)
   Genes: mmr:Mmar10_2904

superpathway of seleno-compound metabolism
1. O3-Acetyl-L-serine acetate-lyase (adding hydrogen sulfide), EC 2.5.1.47
   O-Acetyl-L-serine + Selenide ⇌ Selenocysteine + Acetate  (cytosol)
   Genes: lmo:lmo0223

trehalose degradation I (low osmolarity)
1. R06113, EC 3.2.1.122, 3.2.1.93
   H2O + Trehalose 6-phosphate ⇌ beta-D-Glucose + beta-D-Glucose 6-phosphate  (cytosol)
   Genes: lmn:LM5578_0941 or lmn:LM5578_1392

Steroid biosynthesis
1. R07481, EC 2.1.1.41
   Cycloartenol + S-Adenosyl-L-methionine ⇌ 24-Methylenecycloartanol + S-Adenosyl-homocysteine + H+  (cytosol)
   Genes: aev:EI546_13790
2. S-Adenosyl-L-Methionine:Zymosterol C-Methyltransferase, EC 2.1.1.41
   Zymosterol + S-Adenosyl-L-methionine → Fecosterol + S-Adenosyl-homocysteine + H+  (cytosol)
   Genes: aev:EI546_13790

Isoflavonoid biosynthesis
1. 2',7-dihydroxy-4',5'-methylenedioxyisoflavone reductase, EC 1.3.1.45
   Vestitone + NADP ⇌ 2'-Hydroformononetin + NADPH + 2 H+  (cytosol)
   Genes: vni:VIBNI_A1944

Biosynthesis of unsaturated fatty acids
1. rxn07573, EC 1.1.1.-
   3-Oxostearoyl-CoA + NADPH + H+ ⇌ 3-Hydroxystearoyl-CoA + NADP  (cytosol)
   Genes: lmn:LM5578_0042 or lmn:LM5578_2009 or lmn:LM5578_1535 or spoa:EQM13_17665 or mhg:MHY_17600

Naphthalene degradation
1. Alcohol:Nad+ Oxidoreductase, EC 1.1.1.1
   (2-Naphthyl)methanol + NAD ⇌ 2-Naphthaldehyde + NADH + H+  (cytosol)
   Genes: reh:H16_B1699 or btw:BF38_4662 or lmo:lmo1634
2. 1-Hydroxymethylnaphthalene:Nad+ Oxidoreductase, EC 1.1.1.1
   1-Naphthalenemethanol + NAD ⇌ 1-Naphthaldehyde + NADH + H+  (cytosol)
   Genes: reh:H16_B1699 or btw:BF38_4662 or lmo:lmo1634

Tyrosine metabolism
1. 3,4-Dihydroxyphenylglycolaldehyde Reductase, EC 1.1.1.1
   3,4-Dihydroxymandelaldehyde + NADH + H+ ⇌ 3,4-Dihydroxyphenylethyleneglycol + NAD  (cytosol)
   Genes: reh:H16_B1699 or btw:BF38_4662 or lmo:lmo1634
2. 3-Fumarylpyruvate Fumarylhydrolase, EC 3.7.1.-, 3.7.1.20, 3.7.1.5
   3-Fumarylpyruvate + H2O → Pyruvate + H+ + Fumarate  (cytosol)
   Genes: siv:SSIL_3715

Retinol metabolism
1. Retinol Dehydrogenase, EC 1.1.1.1, 1.1.1.105
   Retinol + NAD ⇌ Retinal + NADH + H+  (cytosol)
   Genes: reh:H16_B1699 or btw:BF38_4662

Lipopolysaccharide biosynthesis
1. CTP:3-deoxy-D-manno-octulosonate cytidylyltransferase, EC 2.7.7.38
   KDO + CTP → CMP-KDO + PPi + H+  (cytosol)
   Genes: lyj:FKV23_08795
2. Udp-2,3-Bis(3-Hydroxytetradecanoyl)Glucosamine:2,3-Bis-(3-Hydroxytetradecanoyl)-Alpha-D-Glucosaminyl-1-Phosphate 2,3-Bis(3-Hydroxytetradecanoyl)-Glucosaminyltransferase, EC 2.4.1.182
   UDP-2,3-bis(3-hydroxytetradecanoyl)glucosamine + Lipid X ⇌ Lipid A disaccharide + UDP  (cytosol)
   Genes: bacc:BRDCF_p905

Aminoacyl-tRNA biosynthesis
1. Glu-Trna(Gln):L-Glutamine Amido-Ligase(Adp-Forming), EC 6.3.5.7
   Glu-tRNA(Gln) + H2O + ATP + L-Glutamine ⇌ Gln-tRNA(Gln) + ADP + Phosphate + L-Glutamate + H+  (cytosol)
   Genes: lmo:lmo1756 or lmo:lmo1754 or lmn:LM5578_1955
2. Asp-tRNA(Asn):L-glutamine amido-ligase (ADP-forming), EC 6.3.5.6
   Asn-tRNA(Asn) + ADP + Phosphate + L-Glutamate + 2 H+ ⇌ Asp-tRNA(Asn) + H2O + ATP + L-Glutamine  (cytosol)
   Genes: lmo:lmo1756 or lmo:lmo1754 or lmn:LM5578_1955

Dioxin degradation
1. 2,3-Dihydroxy-4'-Chlorobiphenyl:Oxygen 1,2-Oxidoreductase (Decyclizing), EC 1.13.11.39
   2,3-Dihydroxy-4'-chlorobiphenyl + O2 → 2-Hydroxy-6-oxo-6-(4'-chlorophenyl)-hexa-2,4-dienoate + H+  (cytosol)
   Genes: pnp:IJ22_06970
2. Biphenyl-2,3-diol:oxygen 1,2-oxidoreductase (decyclizing), EC 1.13.11.39
   3-Phenylcatechol + O2 → 2,6-Dioxo-6-phenylhexa-3-enoate + H+  (cytosol)
   Genes: pnp:IJ22_06970

DDT degradation
1. rxn03569, EC 1.13.11.-
   1,1-Dichloro-2-(dihydroxy-4'-chlorophenyl)-2-(4'- chlorophenyl)ethylene + O2 → 6-Oxo-2-hydroxy-7-(4'-chlorophenyl)-3,8,8-trichloroocta-2E,4E,7E- trienoate + H+  (cytosol)
   Genes: pnp:IJ22_06970

Synthesis and degradation of ketone bodies
1. Hydroxymethylglutaryl Coa Synthase, Mitochondrial, EC 2.3.3.10, 4.1.3.5
   Acetoacetyl-CoA + H2O + Acetyl-CoA → CoA + H+ + HMG-CoA  (cytosol)
   Genes: lmn:LM5578_1556

base-degraded thiamine salvage
1. 4-amino-5-aminomethyl-2-methylpyrimidine aminohydrolase, EC 3.5.99.2
   NH3 + Toxopyrimidine → (4-amino-2-methylpyrimidin-5-yl)methanaminium + H2O + H+  (cytosol)
   Genes: lmn:LM5578_0353

Glycosphingolipid biosynthesis - ganglio series
1. N-Acetyl-D-galactosaminyl-(N-acetylneuraminyl)-D-galactosyl-D- glucosylceramide N-acetylhexosaminohydrolase, EC 3.2.1.52
   GM2 + H2O ⇌ N-Acetyl-beta-D-galactosamine + GM3  (cytosol)
   Genes: pmuc:ING2E5A_2261

N-Glycan biosynthesis
1. GDPmannose:dolichyl-phosphate O-beta-D-mannosyltransferase, EC 2.4.1.83
   Dolichyl phosphate + H+ + GDP-mannose ⇌ Dolichyl phosphate D-mannose + GDP  (cytosol)
   Genes: mmt:Metme_3707

Steroid degradation
1. Androsta-1,4-Diene-3,17-Dione,Nadh:Oxygen Oxidoreductase (9Alpha-Hydroxylating), EC 1.14.13.142
   1,4-Androstadiene-3,17-dione + NADH + O2 + H+ → 9alpha-Hydroxyandrosta-1,4-diene-3,17-dione + H2O + NAD  (cytosol)
   Genes: gmr:GmarT_59890

unsaturated, even numbered fatty acid beta-oxidation
1. Atech2, EC 4.2.1.119, 4.2.1.17, 4.2.1.55
   3-Hydroxybutanoyl-CoA ⇌ H2O + Crotonyl-CoA  (cytosol)
   Genes: dex:HWD60_13890

superpathway of cytosolic glycolysis (plants), pyruvate dehydrogenase and TCA cycle
1. 2-Oxoglutarate dehydrogenase complex, EC 1.2.1.M9, 1.2.4.2, 1.8.1.4
   NAD + CoA + 2-Oxoglutarate ⇌ NADH + CO2 + Succinyl-CoA  (cytosol)
   Genes: lmo:lmo1055 or lmn:LM5578_1511

Arachidonic acid metabolism
1. Glutathione: 15-HPETE oxidoreductase, EC 1.11.1.9
   15(S)-HPETE + 2 GSH → 15(S)-HETE + H2O + Oxidized glutathione  (cytosol)
   Genes: lmn:LM5578_1065
2. Glutathione: 5-HPETE oxidoreductase, EC 1.11.1.9
   5(S)-HPETE + 2 GSH → 5-HETE + H2O + Oxidized glutathione  (cytosol)
   Genes: lmn:LM5578_1065

citrate lyase activation
1. Atp:3'-Dephospho-Coa 5-Triphosphoribosyltransferase, EC 2.4.2.52, 2.7.8.25
   ATP + Dephospho-CoA ⇌ 2'-(5''-triphosphoribosyl)-3'-dephospho-CoA + Adenine  (cytosol)
   Genes: auh:AWM75_07060

Carbon fixation pathways in prokaryotes
1. Propanoyl-Coa:Nadp+ 2-Oxidoreductase, Nucleus, EC 1.3.1.-, 1.3.1.84
   NADP + Propionyl-CoA ⇌ NADPH + H+ + Acrylyl-CoA  (cytosol)
   Genes: lmn:LM5578_0853

Phosphonate and phosphinate metabolism
1. acetyl-CoA:demethylphosphinothricin N-acetyltransferase, EC 2.3.1.-, 2.3.1.183
   Demethylphosphinothricin + Acetyl-CoA ⇌ N-Adpt + CoA + H+  (cytosol)
   Genes: saly:E8E00_06170

Sphingolipid metabolism
1. Sulfatide sulfohydrolase, EC 3.1.6.1, 3.1.6.8
   Sulfatide + H2O ⇌ Cerebroside + Sulfate + H+  (cytosol)
   Genes: vir:X953_15095

rubber biosynthesis
1. Farnesyl Diphosphate:Isopentenyl Diphosphate Farnesyl Cistransferase, EC 2.5.1.-
   Isopentenyldiphosphate + Farnesyldiphosphate → trans,trans,cis-Geranylgeranyl diphosphate + PPi + H+  (cytosol)

L-lysine biosynthesis I
1. L-Aspartate-4-Semialdehyde Hydro-Lyase (Adding Pyruvate And Cyclizing), EC 4.2.1.52
   Pyruvate + L-Aspartate4-semialdehyde → Dihydrodipicolinate + 2 H2O + H+  (cytosol)

poly(ribitol phosphate) wall teichoic acid biosynthesis I (B. subtilis)
1. Udp-N-Acetyl-D-Mannosamine:N-Acetyl-Beta-D-Glucosaminyldiphosphoundecaprenol Beta-1,4-N-Acetylmannosaminyltransferase, EC 2.4.1.187
   Undecaprenyl diphospho N-acetyl-glucosamine + UDP-N-acetyl-D-mannosamine → N-Acetyl-beta-D-mannosaminyl-1,4-N-acetyl-D- glucosaminyldiphosphoundecaprenol + UDP  (cytosol)

iron reduction and absorption
1. RXN-9458.ce
   2 Fe2+ [extracellular] → 2 Fe2+ [cytosol]

mixed acid fermentation
1. F or mate-hydrogen lyase
   Formate + H+ → CO2 + H2  (cytosol)

C4 photosynthetic carbon assimilation cycle, NAD-ME type
1. L-aspartate transport via diffusion (extracellular to periplasm)
   L-Aspartate [extracellular] → L-Aspartate [cytosol]

L-proline biosynthesis II (from arginine)
1. Citrullinase, EC 3.5.1.20
   H2O + 2 H+ + Citrulline → CO2 + NH3 + Ornithine  (cytosol)